Tropane, piperidine and pyridine alkaloid biosynthesis in Mycobacterium tuberculosis RGTB423
Subsystem of Path2Models BMID000000142622, a genome-scale metabolic model of Mycobacterium tuberculosis RGTB423. It holds 2 reactions and 3 genes.
The model assigns no subsystems; reactions are grouped by the KEGG pathway of their KEGG reaction, so a group may be only a fragment of its pathway. Arrows are two-way because the pipeline did not curate directions.

reaction | equation | compartment | EC | gene rule | PMID
MNXR32168_i: L-Phenylalanine:2-oxoglutarate aminotransferase | 2-oxoglutarate + L-phenylalanine ⇌ keto-phenylpyruvate + L-glutamate | intracellular | 2.6.1.1, 2.6.1.24, 2.6.1.42, 2.6.1.5, 2.6.1.57, 2.6.1.58, 2.6.1.60, 2.6.1.7, 2.6.1.9 | MRGA423_09980 or MRGA423_13885 or MRGA423_23770 | -
MNXR8072_i: L-phenylalanine:pyruvate aminotransferase | pyruvate + L-phenylalanine ⇌ keto-phenylpyruvate + L-alanine zwitterion | intracellular | 2.6.1.58 | MRGA423_09980 or MRGA423_13885 or MRGA423_23770 | -